One subsystem of 2702.328 (emmamglass/bacterialvaginosis_interactions), a genome-scale metabolic model of Gardnerella vaginalis: 3 reactions and 4 genes.
The model file names no subsystems; reactions are grouped by the subsystem or pathway that their identifiers have in BiGG, VMH, KEGG or MetaCyc, so a group may be only a fragment of its pathway.
Gene identifiers with a prefix, such as gvh:HMPREF9231_0780, appear to be sequence matches in KEGG and can belong to other species.

1. Transketolase, Putative, EC 2.2.1.1
   D-fructose-6-phosphate + Glyceraldehyde3-phosphate <=> D-Erythrose4-phosphate + D-Xylulose5-phosphate  (cytosol)
   Genes: gvh:HMPREF9231_0780 or apv:Apar_0129

2. Sedoheptulose 1,7-Bisphosphate D-Glyceraldehyde-3-Phosphate-Lyase, EC 4.1.2.-, 4.1.2.13
   Glycerone-phosphate + D-Erythrose4-phosphate <=> Sedoheptulose 1,7-bisphosphate  (cytosol)
   Genes: gvh:HMPREF9231_1338

3. D-fructose-6-phosphate D-erythrose-4-phosphate-lyase (adding phosphate, acetyl-phosphate-forming), EC 4.1.2.22
   6-O-phosphonato-beta-D-fructofuranose + Phosphate => H2O + Acetylphosphate + D-Erythrose4-phosphate  (cytosol)
   Genes: gvg:HMPREF0421_20576

Subsystem: Carbon fixation in photosynthetic organisms